Cardiolipin Biosynthesis CL(13:0/16:0/18:2(9Z,11Z)/i-24:0) (SMP0269442)

Organism: Mus musculus
Category: Metabolite Pathway / Metabolic

Summary
Cardiolipin (CL) is an important component of the inner mitochondrial membrane where it constitutes about 20% of the total lipid composition. It is essential for the optimal function of numerous enzymes that are involved in mitochondrial energy metabolism (Wikipedia). Cardiolipin biosynthesis occurs mainly in the mitochondria, but there also exists an alternative synthesis route for CDP-diacylglycerol that takes place in the endoplasmic reticulum. This second route may supplement this pathway. All membrane-localized enzymes are coloured dark green in the image. First, dihydroxyacetone phosphate (or glycerone phosphate) from glycolysis is used by the cytosolic enzyme glycerol-3-phosphate dehydrogenase [NAD(+)] to synthesize sn-glycerol 3-phosphate. Second, the mitochondrial outer membrane enzyme glycerol-3-phosphate acyltransferase esterifies an acyl-group to the sn-1 position of sn-glycerol 3-phosphate to form 1-acyl-sn-glycerol 3-phosphate (lysophosphatidic acid or LPA). Third, the enzyme 1-acyl-sn-glycerol-3-phosphate acyltransferase converts LPA into phosphatidic acid (PA or 1,2-diacyl-sn-glycerol 3-phosphate) by esterifying an acyl-group to the sn-2 position of the glycerol backbone. PA is then transferred to the inner mitochondrial membrane to continue cardiolipin synthesis. Fourth, magnesium-dependent phosphatidate cytidylyltransferase catalyzes the conversion of PA into CDP-diacylglycerol. Fifth, CDP-diacylglycerol--glycerol-3-phosphate 3-phosphatidyltransferase synthesizes phosphatidylglycerophosphate (PGP). Sixth, phosphatidylglycerophosphatase and protein-tyrosine phosphatase dephosphorylates PGP to form phosphatidylglycerol (PG). Last, cardiolipin synthase catalyzes the synthesis of cardiolipin by transferring a phosphatidyl group from a second CDP-diacylglycerol to PG. It requires a divalent metal cation cofactor.

References
PMID 3027100, PMID 3755721, PMID 3015943, PMID 1721057, PMID 16682971, PMID 16141072